# Cardiolipin Biosynthesis CL(14:0/14:0/a-17:0/i-18:0) (SMP0199175)

Organism: Homo sapiens
Category: Metabolic

## Summary
Cardiolipin (CL) is an important component of the inner mitochondrial membrane where it constitutes about 20% of the total lipid composition. It is essential for the optimal function of numerous enzymes that are involved in mitochondrial energy metabolism (Wikipedia). Cardiolipin biosynthesis occurs mainly in the mitochondria, but there also exists an alternative synthesis route for CDP-diacylglycerol that takes place in the endoplasmic reticulum. This second route may supplement this pathway. All membrane-localized enzymes are coloured dark green in the image. First, dihydroxyacetone phosphate (or glycerone phosphate) from glycolysis is used by the cytosolic enzyme glycerol-3-phosphate dehydrogenase [NAD(+)] to synthesize sn-glycerol 3-phosphate. Second, the mitochondrial outer membrane enzyme glycerol-3-phosphate acyltransferase esterifies an acyl-group to the sn-1 position of sn-glycerol 3-phosphate to form 1-acyl-sn-glycerol 3-phosphate (lysophosphatidic acid or LPA). Third, the enzyme 1-acyl-sn-glycerol-3-phosphate acyltransferase converts LPA into phosphatidic acid (PA or 1,2-diacyl-sn-glycerol 3-phosphate) by esterifying an acyl-group to the sn-2 position of the glycerol backbone. PA is then transferred to the inner mitochondrial membrane to continue cardiolipin synthesis. Fourth, magnesium-dependent phosphatidate cytidylyltransferase catalyzes the conversion of PA into CDP-diacylglycerol. Fifth, CDP-diacylglycerol--glycerol-3-phosphate 3-phosphatidyltransferase synthesizes phosphatidylglycerophosphate (PGP). Sixth, phosphatidylglycerophosphatase and protein-tyrosine phosphatase dephosphorylates PGP to form phosphatidylglycerol (PG). Last, cardiolipin synthase catalyzes the synthesis of cardiolipin by transferring a phosphatidyl group from a second CDP-diacylglycerol to PG. It requires a divalent metal cation cofactor.

## Proteins
Glycerol-3-phosphate dehydrogenase [NAD(+)], cytoplasmic (GPD1, P21695); 1-Acyl-sn-glycerol-3-phosphate acyltransferase epsilon (AGPAT5, Q9NUQ2); Phosphatidate cytidylyltransferase 2 (CDS2, O95674); CDP-diacylglycerol--glycerol-3-phosphate 3-phosphatidyltransferase, mitochondrial (PGS1, Q32NB8); Phosphatidylglycerophosphatase and protein-tyrosine phosphatase 1 (PTPMT1, Q8WUK0); Cardiolipin synthase (CRLS1, Q9UJA2); Glycerol-3-phosphate acyltransferase

## Genes in the diagram
GPAM

## Metabolites
CDP-DG(14:0/14:0); CDP-DG(a-17:0/i-18:0); Coenzyme A; Cytidine monophosphate; Cytidine triphosphate; Dihydroxyacetone phosphate; Glycerol 3-phosphate; Hydrogen Ion; LysoPA(14:0/0:0); NAD; NADH; PA(14:0/14:0); PG(16:0/16:0); PGP(14:0/14:0); Phosphate; Pyrophosphate; Tetradecanoyl-CoA ; Water

## Reactions among these elements
1. Dihydroxyacetone phosphate + NADH => Glycerol 3-phosphate + NAD; enzyme: Glycerol-3-phosphate dehydrogenase [NAD(+)], cytoplasmic (GPD1)
2. CDP-DG(14:0/14:0) + Glycerol 3-phosphate => PGP(14:0/14:0) + Cytidine monophosphate; enzyme: CDP-diacylglycerol--glycerol-3-phosphate 3-phosphatidyltransferase, mitochondrial
3. Tetradecanoyl-CoA  + Glycerol 3-phosphate => Coenzyme A + LysoPA(14:0/0:0); enzyme: Glycerol-3-phosphate acyltransferase (GPAM), glycerol-3-phosphate acyltransferase
4. LysoPA(14:0/0:0) + Tetradecanoyl-CoA  => Coenzyme A + PA(14:0/14:0); enzyme: 1-Acyl-sn-glycerol-3-phosphate acyltransferase epsilon

## References
PMID 16678169, PMID 21173190, PMID 22409430, PMID 18238778, PMID 24549054, PMID 7772607, PMID 14702039, PMID 17974005